AGORA2 Streptococcus sanguinis ATCC 49296: N-glycan degradation
Organism: Streptococcus sanguinis ATCC 49296
5 reactions and 6 genes.

reaction | equation | compartment | EC | gene rule | PMID
CMP-N-acetylneuraminate:alpha-N-acetylneuraminyl-2,3-beta-D-galactoside alpha-2,8-N-acetylneuraminyltransferase | CMP-N-acetyl-beta-neuraminate(2-) + alpha-N-acetylneuraminosyl-(2->3)-beta-D-galactosyl-(1->4)-beta-D-glucosylceramide(1-) ⇌ CMP + GD3 + H+ | cytosol | - | HMPREF8578_RS10080 | -
CMP-N-acetylneuraminate:alpha-N-acetylneuraminyl-2,3-beta-D-galactoside alpha-2,8-N-acetylneuraminyltransferase | alpha-N-Acetylneuraminyl-2,3-beta-D-galactosyl-R + CMP-N-acetyl-beta-neuraminate(2-) ⇌ alpha-N-Acetylneuraminyl-2,8-alpha-N-acetylneuraminyl-2,3-beta-D- galactosyl-R + CMP + H+ | cytosol | - | HMPREF8578_RS10080 | -
Acylneuraminyl hydrolase | N-acetylneuraminate + GT1b ⇌ GQ1 + H2O | cytosol | - | HMPREF8578_RS05880 | -
Acylneuraminyl hydrolase | N-acetylneuraminate + D-galactosyl-N-acylsphingosine + H+ ⇌ N-Acetylneuraminyl-Galactosylceramide + H2O | cytosol | - | HMPREF8578_RS05880 | -
D-Galactosyl-N-acetyl-D-galactosaminyl-(N-acetylneuraminyl)-D- galactosyl-D-glucosylceramide galactohydrolase | ganglioside GM1 + H2O ⇌ N-Acetyl-D-galactosaminyl-1,4-beta-N-acetylneuraminyl-2,3-alpha-D- galactosyl-1,4-beta-D-glucosylceramide + D-Galactose | cytosol | - | HMPREF8578_RS10860 or WP_000410699.1 or HMPREF8578_RS04305 or WP_000196610.1 | -